Path2Models BMID000000140620: Biosynthesis of unsaturated fatty acids
Organism: Komagataella pastoris (strain GS115 / ATCC 20864)
13 reactions and 12 genes.
The model assigns no subsystems; reactions are grouped by the KEGG pathway of their KEGG reaction, so a group may be only a fragment of its pathway. Arrows are two-way because the pipeline did not curate directions.

- H2O + palmitoyl-CoA ⇌ H(+) + palmitate + CoA in the intracellular. Palmitoyl-CoA hydrolase (EC 3.1.2.2, 3.1.2.22), encoded by PAS_chr2_2_0107 or PAS_chr2_1_0785 or PAS_chr4_0352.
- FAD + (6Z,9Z,12Z,15Z,18Z)-Tetracosapentaenoyl-CoA ⇌ FADH2 + (2E,6Z,9Z,12Z,15Z,18Z)-Tetracosahexa-2,6,9,12,15,18-enoyl-CoA in the intracellular. R07950 (EC 1.3.3.6), encoded by PAS_chr1_4_0538.
- H(+) + malonyl-CoA(5-) + palmitoyl-CoA ⇌ CoA + CO(2) + 3-oxooctadecanoyl-CoA(4-) in the intracellular. R07758 (EC 2.3.1.199), encoded by PAS_chr3_0236 or PAS_chr3_0602.
- H(+) + 3-oxooctadecanoyl-CoA(4-) + NADPH ⇌ 3-hydroxyoctadecanoyl-CoA(4-) + NADP(+) in the intracellular. R07759 (EC 1.1.1.-, 1.1.1.211, 1.1.1.330), encoded by PAS_chr4_0368.
- H2O + trans-2-octadecenoyl-CoA(4-) ⇌ 3-hydroxyoctadecanoyl-CoA(4-) in the intracellular. R07760 (EC 4.2.1.-, 4.2.1.134, 4.2.1.17, 4.2.1.74), encoded by PAS_chr3_0222.
- H(+) + 3-Oxostearoyl-[acp] + NADPH ⇌ 3-Hydroxyoctadecanoyl-[acp] + NADP(+) in the intracellular. R07763 (EC 1.1.1.100), encoded by PAS_chr4_0368.
- H2O + (2E)-Octadecenoyl-[acp] ⇌ 3-Hydroxyoctadecanoyl-[acp] in the intracellular. R07764 (EC 4.2.1.134), encoded by PAS_chr3_0222.
- H(+) + NADPH + trans-2-octadecenoyl-CoA(4-) ⇌ stearoyl-CoA(4-) + NADP(+) in the intracellular. R07761 (EC 1.3.1.-, 1.3.1.38), encoded by PAS_chr4_0780.
- 2 H(+) + 2 ferrocytochrome b5 + stearoyl-CoA(4-) + dioxygen ⇌ 2 ferricytochrome b5 + 2 H2O + oleoyl-CoA(4-) in the intracellular. steroyl-CoA,hydrogen-donor:oxygen oxidoreductase (EC 1.14.19.1), encoded by PAS_chr2_1_0072 or PAS_chr4_0259.
- CO(2) + 3-Oxostearoyl-[acp] + holo-[acyl-carrier protein] ⇌ carboxyacetyl-[acyl-carrier protein] + palmitoyl-[acyl-carrier protein] in the intracellular. R07762 (EC 2.3.1.179, 2.3.1.199, 2.3.1.41), encoded by PAS_chr4_0511 or PAS_chr3_0236 or PAS_chr3_0602.
- H(+) + NADH(2-) + (2E)-Octadecenoyl-[acp] ⇌ Octadecanoyl-[acyl-carrier protein] + NAD(+) in the intracellular. R07765 (EC 1.3.1.93), encoded by PAS_chr4_0780.
- Oleoyl-[acyl-carrier protein] + 2 H2O + an oxidized electron acceptor ⇌ Octadecanoyl-[acyl-carrier protein] + AH2 + dioxygen in the intracellular. Acyl-[acyl-carrier-protein],hydrogen-donor:oxygen oxidoreductase (EC 1.14.19.2), encoded by PAS_chr2_1_0072 or PAS_chr4_0259.
- FAD + (6Z,9Z,12Z,15Z,18Z,21Z)-Tetracosahexaenoyl-CoA ⇌ FADH2 + (2E,6Z,9Z,12Z,15Z,18Z,21Z)-Tetracosahepta-2,6,9,12,15,18,21-enoyl- CoA in the intracellular. R07934 (EC 1.3.3.6), encoded by PAS_chr1_4_0538.

Genes: PAS_chr4_0511, PAS_chr3_0236, PAS_chr3_0602, PAS_chr2_2_0107, PAS_chr2_1_0785, PAS_chr4_0352, PAS_chr1_4_0538, PAS_chr4_0368, PAS_chr3_0222, PAS_chr4_0780, PAS_chr2_1_0072, PAS_chr4_0259